Carbon metabolism - Pseudomonas sp. TCU-HL1
KEGG pathway pset01200
Organism: Pseudomonas sp. TCU-HL1 (Prokaryotes > Bacteria > other Gammaproteobacteria > Pseudomonas)
Derived from the reference map by orthology, which does not show that the pathway is active here.
Class: Pathway map

Carbon metabolism is the most basic aspect of life. This map presents an overall view of central carbon metabolism, where the number of carbons is shown for each compound denoted by a circle, excluding a cofactor (CoA, CoM, THF, or THMPT) that is replaced by an asterisk. The map contains carbon utilization pathways of glycolysis (map00010), pentose phosphate pathway (map00030), and citrate cycle (map00020), and six known carbon fixation pathways (map00710 and map00720) as well as some pathways of methane metabolism (map00680). The six carbon fixation pathways are: (1) reductive pentose phosphate cycle (Calvin cycle) in plants and cyanobacteria that perform oxygenic photosynthesis, (2) reductive citrate cycle in photosynthetic green sulfur bacteria and some chemolithoautotrophs, (3) 3-hydroxypropionate bi-cycle in photosynthetic green nonsulfur bacteria, two variants of 4-hydroxybutyrate pathways in Crenarchaeota called (4) hydroxypropionate-hydroxybutyrate cycle and (5) dicarboxylate-hydroxybutyrate cycle, and (6) reductive acetyl-CoA pathway in methanogenic bacteria.

Citrate cycle (TCA cycle, Krebs cycle) (module M00009, complete in this genome):
1. Acetyl-CoA + Oxaloacetate <=> Citrate. Citrate + CoA <=> Acetyl-CoA + H2O + Oxaloacetate (R00351, EC 2.3.3.1, 2.3.3.5). Catalysed by citrate synthase: THL1_2172; 2-methylcitrate synthase: THL1_3679.
2. Citrate => Isocitrate. Citrate <=> cis-Aconitate + H2O (R01325, EC 4.2.1.3). Catalysed by aconitate hydratase 2 / 2-methylisocitrate dehydratase: THL1_3656; aconitate hydratase A / 2-methylisocitrate dehydratase: THL1_3795. Then: Isocitrate <=> cis-Aconitate + H2O (R01900, EC 4.2.1.3). Catalysed by aconitate hydratase 2 / 2-methylisocitrate dehydratase: THL1_3656; aconitate hydratase A / 2-methylisocitrate dehydratase: THL1_3795. Alternatively: Citrate <=> Isocitrate (R01324, EC 4.2.1.3). Catalysed by aconitate hydratase 2 / 2-methylisocitrate dehydratase: THL1_3656; aconitate hydratase A / 2-methylisocitrate dehydratase: THL1_3795.
3. Isocitrate => 2-Oxoglutarate. Isocitrate + NADP+ <=> Oxalosuccinate + NADPH + H+ (R01899, EC 1.1.1.42). Catalysed by isocitrate dehydrogenase: THL1_2473, THL1_2474. Then: Oxalosuccinate <=> 2-Oxoglutarate + CO2 (R00268, EC 1.1.1.42). Catalysed by isocitrate dehydrogenase: THL1_2473, THL1_2474. Alternatively: Isocitrate + NADP+ <=> 2-Oxoglutarate + CO2 + NADPH + H+ (R00267, EC 1.1.1.42). Catalysed by isocitrate dehydrogenase: THL1_2473, THL1_2474.
4. 2-Oxoglutarate + Enzyme N6-(lipoyl)lysine => [Dihydrolipoyllysine-residue succinyltransferase] S-succinyldihydrolipoyllysine. 2-Oxoglutarate + Thiamin diphosphate <=> 3-Carboxy-1-hydroxypropyl-ThPP + CO2 (R00621, EC 1.2.4.2). Catalysed by 2-oxoglutarate dehydrogenase E1 component: THL1_2177. Then: 3-Carboxy-1-hydroxypropyl-ThPP + Enzyme N6-(lipoyl)lysine <=> [Dihydrolipoyllysine-residue succinyltransferase] S-succinyldihydrolipoyllysine + Thiamin diphosphate (R03316, EC 1.2.4.2). Catalysed by 2-oxoglutarate dehydrogenase E1 component: THL1_2177. Alternatively: 2-Oxoglutarate + Enzyme N6-(lipoyl)lysine <=> [Dihydrolipoyllysine-residue succinyltransferase] S-succinyldihydrolipoyllysine + CO2 (R01700, EC 1.2.4.2). Catalysed by 2-oxoglutarate dehydrogenase E1 component: THL1_2177.
5. [Dihydrolipoyllysine-residue succinyltransferase] S-succinyldihydrolipoyllysine => Succinyl-CoA + Enzyme N6-(dihydrolipoyl)lysine. Succinyl-CoA + Enzyme N6-(dihydrolipoyl)lysine <=> CoA + [Dihydrolipoyllysine-residue succinyltransferase] S-succinyldihydrolipoyllysine (R02570, EC 2.3.1.61). Catalysed by 2-oxoglutarate dehydrogenase E2 component (dihydrolipoamide succinyltransferase): THL1_2178.
6. Enzyme N6-(dihydrolipoyl)lysine => Enzyme N6-(lipoyl)lysine. Enzyme N6-(dihydrolipoyl)lysine + NAD+ <=> Enzyme N6-(lipoyl)lysine + NADH + H+ (R07618, EC 1.8.1.4). Catalysed by dihydrolipoyl dehydrogenase: THL1_2179, THL1_2431.
7. Succinyl-CoA <=> Succinate. ATP + Succinate + CoA <=> ADP + Orthophosphate + Succinyl-CoA (R00405, EC 6.2.1.5). Catalysed by succinyl-CoA synthetase alpha subunit: THL1_2181; succinyl-CoA synthetase beta subunit: THL1_2180. Alternatively: Succinyl-CoA + Acetate <=> Acetyl-CoA + Succinate (R10343, EC 2.8.3.18). Catalysed by succinyl-CoA:acetate CoA-transferase: THL1_101.
8. Succinate <=> Fumarate. Quinone + Succinate <=> Hydroquinone + Fumarate (R02164, EC 1.3.5.1). Catalysed by succinate dehydrogenase flavoprotein subunit: THL1_2175; succinate dehydrogenase iron-sulfur subunit: THL1_2176; succinate dehydrogenase cytochrome b subunit: THL1_2173; succinate dehydrogenase membrane anchor subunit: THL1_2174.
9. Fumarate <=> (S)-Malate. (S)-Malate <=> Fumarate + H2O (R01082, EC 4.2.1.2). Catalysed by fumarate hydratase, class I: THL1_4679; fumarate hydratase, class II: THL1_1394.
10. (S)-Malate => Oxaloacetate. (S)-Malate + NAD+ <=> Oxaloacetate + NADH + H+ (R00342, EC 1.1.1.37). Catalysed by malate dehydrogenase: THL1_2223. Alternatively: (S)-Malate + Quinone <=> Oxaloacetate + Hydroquinone (R00361, EC 1.1.5.4). Catalysed by malate dehydrogenase (quinone): THL1_2397, THL1_4813.

Methylcitrate cycle (module M00982, complete in this genome):
1. Oxaloacetate + Propanoyl-CoA <=> 2-Methylcitrate. 2-Methylcitrate + CoA <=> Propanoyl-CoA + Oxaloacetate + H2O (R00931, EC 2.3.3.5). Catalysed by 2-methylcitrate synthase: THL1_3679.
2. 2-Methylcitrate => 2-Methyl-trans-aconitate. 2-Methylcitrate <=> 2-Methyl-trans-aconitate + H2O (R11263, EC 4.2.1.117). Catalysed by 2-methylcitrate dehydratase (2-methyl-trans-aconitate forming): THL1_3678.
3. 2-Methyl-trans-aconitate <=> (Z)-But-2-ene-1,2,3-tricarboxylate (R11264, EC 5.3.3.-). Catalysed by 2-methylaconitate isomerase: THL1_3677.
Alternative to steps 2-3: 2-Methylcitrate => (Z)-But-2-ene-1,2,3-tricarboxylate. 2-Methylcitrate <=> (Z)-But-2-ene-1,2,3-tricarboxylate + H2O (R04424, EC 4.2.1.79). Catalysed by 2-methylcitrate dehydratase: THL1_2783.
4. (Z)-But-2-ene-1,2,3-tricarboxylate <=> (2S,3R)-3-Hydroxybutane-1,2,3-tricarboxylate. (2S,3R)-3-Hydroxybutane-1,2,3-tricarboxylate <=> (Z)-But-2-ene-1,2,3-tricarboxylate + H2O (R04425, EC 4.2.1.99). Catalysed by aconitate hydratase 2 / 2-methylisocitrate dehydratase: THL1_3656; aconitate hydratase A / 2-methylisocitrate dehydratase: THL1_3795.
5. (2S,3R)-3-Hydroxybutane-1,2,3-tricarboxylate <=> Succinate. (2S,3R)-3-Hydroxybutane-1,2,3-tricarboxylate <=> Pyruvate + Succinate (R00409, EC 4.1.3.30). Catalysed by isocitrate/methylisocitrate lyase: THL1_2464; methylisocitrate lyase: THL1_3680.
6. Succinate <=> Fumarate. Reaction R02164 (THL1_2175, THL1_2176, THL1_2173, THL1_2174), as in step 8 of module M00009.
7. Fumarate <=> (S)-Malate. Reaction R01082 (THL1_4679, THL1_1394), as in step 9 of module M00009.
8. (S)-Malate => Oxaloacetate. Reaction R00342 (THL1_2223), as in step 10 of module M00009. Alternatively: Reaction R00361 (THL1_2397, THL1_4813), as in step 10 of module M00009.

Glycolysis, core module involving three-carbon compounds (module M00002, complete in this genome):
1. Glycerone phosphate <=> D-Glyceraldehyde 3-phosphate. D-Glyceraldehyde 3-phosphate <=> Glycerone phosphate (R01015, EC 5.3.1.1). Catalysed by triosephosphate isomerase (TIM): THL1_4923.
2. D-Glyceraldehyde 3-phosphate <=> 3-Phospho-D-glyceroyl phosphate. D-Glyceraldehyde 3-phosphate + Orthophosphate + NAD+ <=> 3-Phospho-D-glyceroyl phosphate + NADH + H+ (R01061, EC 1.2.1.12). Catalysed by glyceraldehyde 3-phosphate dehydrogenase (phosphorylating): THL1_1654, THL1_2140.
3. 3-Phospho-D-glyceroyl phosphate <=> 3-Phospho-D-glycerate. ATP + 3-Phospho-D-glycerate <=> ADP + 3-Phospho-D-glyceroyl phosphate (R01512, EC 2.7.2.3). Catalysed by phosphoglycerate kinase: THL1_323.
4. 3-Phospho-D-glycerate <=> 2-Phospho-D-glycerate. 2-Phospho-D-glycerate <=> 3-Phospho-D-glycerate (R01518, EC 5.4.2.12). Catalysed by 2,3-bisphosphoglycerate-independent phosphoglycerate mutase: THL1_5385.
5. 2-Phospho-D-glycerate <=> Phosphoenolpyruvate. 2-Phospho-D-glycerate <=> Phosphoenolpyruvate + H2O (R00658, EC 4.2.1.11). Catalysed by enolase 1/2/3: THL1_4550.
6. Phosphoenolpyruvate => Pyruvate. ATP + Pyruvate <=> ADP + Phosphoenolpyruvate (R00200, EC 2.7.1.40). Catalysed by pyruvate kinase: THL1_1895, THL1_4675.

Pentose phosphate pathway, non-oxidative phase, fructose-6P => ribose-5P (module M00007, complete in this genome):
1. D-Fructose 6-phosphate + D-Glyceraldehyde 3-phosphate <=> D-Erythrose 4-phosphate + D-Xylulose 5-phosphate (R01067, EC 2.2.1.1). Catalysed by transketolase: THL1_321.
2. D-Erythrose 4-phosphate + D-Fructose 6-phosphate <=> Sedoheptulose 7-phosphate + D-Glyceraldehyde 3-phosphate. Sedoheptulose 7-phosphate + D-Glyceraldehyde 3-phosphate <=> D-Erythrose 4-phosphate + D-Fructose 6-phosphate (R08575, EC 2.2.1.2). Catalysed by transaldolase: THL1_3318.
3. Sedoheptulose 7-phosphate + D-Glyceraldehyde 3-phosphate <=> D-Ribose 5-phosphate + D-Xylulose 5-phosphate (R01641, EC 2.2.1.1). Catalysed by transketolase: THL1_321.
4. D-Xylulose 5-phosphate <=> D-Ribulose 5-phosphate. D-Ribulose 5-phosphate <=> D-Xylulose 5-phosphate (R01529, EC 5.1.3.1). Catalysed by ribulose-phosphate 3-epimerase: THL1_532.
5. D-Ribulose 5-phosphate <=> D-Ribose 5-phosphate. D-Ribose 5-phosphate <=> D-Ribulose 5-phosphate (R01056, EC 5.3.1.6). Catalysed by ribose 5-phosphate isomerase A: THL1_284.

Glyoxylate cycle (module M00012, complete in this genome):
1. Acetyl-CoA + Oxaloacetate <=> Citrate. Reaction R00351 (THL1_2172, THL1_3679), as in step 1 of module M00009.
2. Citrate => cis-Aconitate. Reaction R01325 (THL1_3656, THL1_3795), as in step 2 of module M00009.
3. cis-Aconitate => Isocitrate. Reaction R01900 (THL1_3656, THL1_3795), as in step 2 of module M00009.
4. Isocitrate => Glyoxylate. Isocitrate <=> Succinate + Glyoxylate (R00479, EC 4.1.3.1). Catalysed by isocitrate/methylisocitrate lyase: THL1_2464.
5. Acetyl-CoA + Glyoxylate <=> (S)-Malate. (S)-Malate + CoA <=> Acetyl-CoA + H2O + Glyoxylate (R00472, EC 2.3.3.9). Catalysed by malate synthase: THL1_423.
6. (S)-Malate <=> Oxaloacetate. Reaction R00342 (THL1_2223), as in step 10 of module M00009.

Entner-Doudoroff pathway, glucose-6P => glyceraldehyde-3P + pyruvate (module M00008, complete in this genome):
1. beta-D-Glucose 6-phosphate => D-Glucono-1,5-lactone 6-phosphate. beta-D-Glucose 6-phosphate + NADP+ <=> D-Glucono-1,5-lactone 6-phosphate + NADPH + H+ (R02736, EC 1.1.1.363, 1.1.1.49). Catalysed by glucose-6-phosphate 1-dehydrogenase: THL1_1530, THL1_5697.
2. D-Glucono-1,5-lactone 6-phosphate => 6-Phospho-D-gluconate. D-Glucono-1,5-lactone 6-phosphate + H2O <=> 6-Phospho-D-gluconate (R02035, EC 3.1.1.31). Catalysed by 6-phosphogluconolactonase: THL1_1531.
3. 6-Phospho-D-gluconate => 2-Dehydro-3-deoxy-6-phospho-D-gluconate. 6-Phospho-D-gluconate <=> 2-Dehydro-3-deoxy-6-phospho-D-gluconate + H2O (R02036, EC 4.2.1.12). Catalysed by phosphogluconate dehydratase: THL1_1519.
4. 2-Dehydro-3-deoxy-6-phospho-D-gluconate <=> D-Glyceraldehyde 3-phosphate + Pyruvate (R05605, EC 4.1.2.14). Catalysed by 2-dehydro-3-deoxyphosphogluconate aldolase / (4S)-4-hydroxy-2-oxoglutarate aldolase: THL1_1532, THL1_2004.

Glycine cleavage system (module M00621, complete in this genome):
1. Glycine + Lipoylprotein <=> [Protein]-S8-aminomethyldihydrolipoyllysine + CO2 (R03425, EC 1.4.4.2). Catalysed by glycine cleavage system P protein (glycine dehydrogenase): THL1_2832, THL1_4388, THL1_5489.
2. [Protein]-S8-aminomethyldihydrolipoyllysine + Tetrahydrofolate <=> Dihydrolipoylprotein + 5,10-Methylenetetrahydrofolate + Ammonia (R04125, EC 2.1.2.10). Catalysed by glycine cleavage system T protein (aminomethyltransferase): THL1_1500, THL1_1504, THL1_2830, THL1_4391, THL1_5491.
3. Dihydrolipoylprotein => Lipoylprotein. Dihydrolipoylprotein + NAD+ <=> Lipoylprotein + NADH + H+ (R03815, EC 1.8.1.4). Catalysed by dihydrolipoyl dehydrogenase: THL1_2179, THL1_2431.
4. From the substrate of step 2: Glycine + Tetrahydrofolate => Ammonia + 5,10-Methylenetetrahydrofolate. Glycine + Tetrahydrofolate + NAD+ <=> 5,10-Methylenetetrahydrofolate + Ammonia + CO2 + NADH + H+ (R01221, EC 1.4.1.27). Catalysed by glycine cleavage system P protein (glycine dehydrogenase): THL1_2832, THL1_4388, THL1_5489; dihydrolipoyl dehydrogenase: THL1_2179, THL1_2431; glycine cleavage system T protein (aminomethyltransferase): THL1_1500, THL1_1504, THL1_2830, THL1_4391, THL1_5491; glycine cleavage system H protein: THL1_2833, THL1_4387, THL1_5490.

Serine biosynthesis, glycerate-3P => serine (module M00020, complete in this genome):
1. 3-Phospho-D-glycerate => 3-Phosphonooxypyruvate. 3-Phospho-D-glycerate + NAD+ <=> 3-Phosphonooxypyruvate + NADH + H+ (R01513, EC 1.1.1.95). Catalysed by D-3-phosphoglycerate dehydrogenase / 2-oxoglutarate reductase: THL1_270.
2. 3-Phosphonooxypyruvate => O-Phospho-L-serine. O-Phospho-L-serine + 2-Oxoglutarate <=> 3-Phosphonooxypyruvate + L-Glutamate (R04173, EC 2.6.1.52). Catalysed by phosphoserine aminotransferase: THL1_3883.
3. O-Phospho-L-serine => L-Serine. O-Phospho-L-serine + H2O <=> L-Serine + Orthophosphate (R00582, EC 3.1.3.3). Catalysed by phosphoserine phosphatase: THL1_5226; phosphoserine / homoserine phosphotransferase: THL1_2370.

Cysteine biosynthesis, serine => cysteine (module M00021, complete in this genome):
1. L-Serine => O-Acetyl-L-serine. L-Serine + Acetyl-CoA <=> O-Acetyl-L-serine + CoA (R00586, EC 2.3.1.30). Catalysed by serine O-acetyltransferase: THL1_1183, THL1_2420.
2. O-Acetyl-L-serine + Hydrogen sulfide => L-Cysteine. O-Acetyl-L-serine + Hydrogen sulfide <=> L-Cysteine + Acetate (R00897, EC 2.5.1.47). Catalysed by cysteine synthase: THL1_1854, THL1_4639.

Phosphate acetyltransferase-acetate kinase pathway, acetyl-CoA => acetate (module M00579, complete in this genome):
1. Acetyl-CoA <=> Acetyl phosphate. Acetyl-CoA + Orthophosphate <=> CoA + Acetyl phosphate (R00230, EC 2.3.1.8). Catalysed by phosphate acetyltransferase: THL1_4778.
2. Acetyl phosphate <=> Acetate. ATP + Acetate <=> ADP + Acetyl phosphate (R00315, EC 2.7.2.1). Catalysed by acetate kinase: THL1_4777.

Reductive pentose phosphate cycle (Calvin cycle) (module M00165, partly present):
1. CO2 + D-Ribulose 1,5-bisphosphate => 3-Phospho-D-glycerate. Reaction R00024. No gene is listed for this step.
2. 3-Phospho-D-glycerate <=> 3-Phospho-D-glyceroyl phosphate. Reaction R01512 (THL1_323), as in step 3 of module M00002.
3. 3-Phospho-D-glyceroyl phosphate <=> D-Glyceraldehyde 3-phosphate. Reaction R01061 (THL1_1654, THL1_2140), as in step 2 of module M00002.
4. D-Glyceraldehyde 3-phosphate <=> Glycerone phosphate. Reaction R01015 (THL1_4923), as in step 1 of module M00002.
5. D-Glyceraldehyde 3-phosphate + Glycerone phosphate <=> D-Fructose 1,6-bisphosphate. D-Fructose 1,6-bisphosphate <=> Glycerone phosphate + D-Glyceraldehyde 3-phosphate (R01068, EC 4.1.2.13). Catalysed by fructose-bisphosphate aldolase, class II: THL1_325.
6. D-Fructose 1,6-bisphosphate => D-Fructose 6-phosphate. D-Fructose 1,6-bisphosphate + H2O <=> D-Fructose 6-phosphate + Orthophosphate (R00762, EC 3.1.3.11). Catalysed by fructose-1,6-bisphosphatase I: THL1_5358.
7. D-Fructose 6-phosphate + D-Glyceraldehyde 3-phosphate <=> D-Erythrose 4-phosphate + D-Xylulose 5-phosphate. Reaction R01067 (THL1_321), as in step 1 of module M00007.
8. D-Erythrose 4-phosphate + Glycerone phosphate => Sedoheptulose 1,7-bisphosphate. Sedoheptulose 1,7-bisphosphate <=> Glycerone phosphate + D-Erythrose 4-phosphate (R01829, EC 4.1.2.13). Catalysed by fructose-bisphosphate aldolase, class II: THL1_325.
9. From the product of step 7: D-Erythrose 4-phosphate + D-Fructose 6-phosphate <=> Sedoheptulose 7-phosphate + D-Glyceraldehyde 3-phosphate. Reaction R08575 (THL1_3318), as in step 2 of module M00007.
10. From the product of step 8: Sedoheptulose 1,7-bisphosphate => Sedoheptulose 7-phosphate. Reaction R01845. No gene is listed for this step.
11. Sedoheptulose 7-phosphate + D-Glyceraldehyde 3-phosphate <=> D-Ribose 5-phosphate + D-Xylulose 5-phosphate. Reaction R01641 (THL1_321), as in step 3 of module M00007.
12. D-Ribose 5-phosphate <=> D-Ribulose 5-phosphate. Reaction R01056 (THL1_284), as in step 5 of module M00007.
13. From the product of step 11: D-Xylulose 5-phosphate <=> D-Ribulose 5-phosphate. Reaction R01529 (THL1_532), as in step 4 of module M00007.
14. D-Ribulose 5-phosphate => D-Ribulose 1,5-bisphosphate. Reaction R01523. No gene is listed for this step.

Pentose phosphate pathway (Pentose phosphate cycle) (module M00004, partly present):
1. beta-D-Glucose 6-phosphate => D-Glucono-1,5-lactone 6-phosphate. Reaction R02736 (THL1_1530, THL1_5697), as in step 1 of module M00008. Alternatively: beta-D-Glucose 6-phosphate + NAD+ <=> D-Glucono-1,5-lactone 6-phosphate + NADH + H+ (R10907, EC 1.1.1.363). Catalysed by glucose-6-phosphate 1-dehydrogenase: THL1_1530, THL1_5697.
2. D-Glucono-1,5-lactone 6-phosphate => 6-Phospho-D-gluconate. Reaction R02035 (THL1_1531), as in step 2 of module M00008.
3. 6-Phospho-D-gluconate => D-Ribulose 5-phosphate. Reaction R01528 or R10221. No gene is listed for this step.
4. D-Ribulose 5-phosphate <=> D-Xylulose 5-phosphate. Reaction R01529 (THL1_532), as in step 4 of module M00007.
5. From the product of step 3: D-Ribulose 5-phosphate <=> D-Ribose 5-phosphate. Reaction R01056 (THL1_284), as in step 5 of module M00007.
6. D-Ribose 5-phosphate + D-Xylulose 5-phosphate <=> Sedoheptulose 7-phosphate + D-Glyceraldehyde 3-phosphate. Reaction R01641 (THL1_321), as in step 3 of module M00007.
7. Sedoheptulose 7-phosphate + D-Glyceraldehyde 3-phosphate <=> D-Erythrose 4-phosphate + D-Fructose 6-phosphate. Reaction R08575 (THL1_3318), as in step 2 of module M00007.
8. D-Erythrose 4-phosphate + D-Xylulose 5-phosphate <=> D-Fructose 6-phosphate + D-Glyceraldehyde 3-phosphate. Reaction R01067 (THL1_321), as in step 1 of module M00007.
9. D-Fructose 6-phosphate <=> alpha-D-Glucose 6-phosphate. alpha-D-Glucose 6-phosphate <=> D-Fructose 6-phosphate (R13199, EC 5.3.1.9). Catalysed by glucose-6-phosphate isomerase: THL1_4905.
10. alpha-D-Glucose 6-phosphate <=> beta-D-Glucose 6-phosphate (R02739, EC 5.3.1.9). Catalysed by glucose-6-phosphate isomerase: THL1_4905.

Reductive citrate cycle (Arnon-Buchanan cycle) (module M00173, partly present):
1. Acetyl-CoA <=> Pyruvate. Reaction R01196 or R10866. No gene is listed for this step.
2. Pyruvate => Phosphoenolpyruvate. ATP + Pyruvate + H2O <=> AMP + Phosphoenolpyruvate + Orthophosphate (R00199, EC 2.7.9.2). Catalysed by pyruvate, water dikinase: THL1_3675.
3. Phosphoenolpyruvate => Oxaloacetate. Orthophosphate + Oxaloacetate <=> H2O + Phosphoenolpyruvate + CO2 (R00345, EC 4.1.1.31). Catalysed by phosphoenolpyruvate carboxylase: THL1_4607.
Alternative to steps 2-3: Pyruvate => Oxaloacetate. ATP + Pyruvate + HCO3- <=> ADP + Orthophosphate + Oxaloacetate (R00344, EC 6.4.1.1). Catalysed by pyruvate carboxylase subunit A: THL1_5687; pyruvate carboxylase subunit B: THL1_5686.
4. Oxaloacetate <=> (S)-Malate. Reaction R00342 (THL1_2223), as in step 10 of module M00009.
5. (S)-Malate <=> Fumarate. Reaction R01082 (THL1_4679, THL1_1394), as in step 9 of module M00009.
6. Fumarate <=> Succinate. Reaction R02164 (THL1_2175, THL1_2176, THL1_2173, THL1_2174), as in step 8 of module M00009.
7. Succinate <=> Succinyl-CoA. Reaction R00405 (THL1_2181, THL1_2180), as in step 7 of module M00009.
8. Succinyl-CoA <=> 2-Oxoglutarate. Reaction R01197. No gene is listed for this step.
9. 2-Oxoglutarate <=> Isocitrate. Reaction R00267 (THL1_2473, THL1_2474), as in step 3 of module M00009.
10. Isocitrate => cis-Aconitate. Reaction R01900 (THL1_3656, THL1_3795), as in step 2 of module M00009.
11. cis-Aconitate => Citrate. Reaction R01325 (THL1_3656, THL1_3795), as in step 2 of module M00009.
12. Citrate => (3S)-Citryl-CoA. Reaction R01322. No gene is listed for this step.
13. (3S)-Citryl-CoA => Oxaloacetate + Acetyl-CoA. Reaction R00354. No gene is listed for this step.

Formaldehyde assimilation, serine pathway (module M00346, partly present):
1. Glycine => L-Serine. 5,10-Methylenetetrahydrofolate + Glycine + H2O <=> Tetrahydrofolate + L-Serine (R00945, EC 2.1.2.1). Catalysed by glycine hydroxymethyltransferase: THL1_392, THL1_4389, THL1_950.
2. L-Serine => Hydroxypyruvate. Reaction R00588. No gene is listed for this step.
3. Hydroxypyruvate => D-Glycerate. D-Glycerate + NAD+ <=> Hydroxypyruvate + NADH + H+ (R01388, EC 1.1.1.29). Catalysed by glycerate dehydrogenase: THL1_4798.
4. D-Glycerate => 2-Phospho-D-glycerate. D-Glycerate + ATP <=> 2-Phospho-D-glycerate + ADP (R08572, EC 2.7.1.165). Catalysed by glycerate 2-kinase: THL1_1896.
5. 2-Phospho-D-glycerate <=> Phosphoenolpyruvate. Reaction R00658 (THL1_4550), as in step 5 of module M00002.
6. Phosphoenolpyruvate => Oxaloacetate. Reaction R00345 (THL1_4607), as in step 3 of module M00173.
7. Oxaloacetate <=> (S)-Malate. Reaction R00342 (THL1_2223), as in step 10 of module M00009.
8. (S)-Malate => L-Malyl-CoA. Reaction R01256. No gene is listed for this step.
9. L-Malyl-CoA <=> Glyoxylate. Reaction R00473. No gene is listed for this step.
10. Glyoxylate => Glycine. Reaction R00588. No gene is listed for this step.

Further reactions:
Acetyl-CoA => Malonyl-CoA. ATP + Acetyl-CoA + HCO3- <=> ADP + Orthophosphate + Malonyl-CoA (R00742, EC 6.4.1.2). Catalysed by acetyl-CoA carboxylase, biotin carboxylase subunit: THL1_5133; acetyl-CoA carboxylase carboxyl transferase subunit alpha: THL1_4554; acetyl-CoA carboxylase carboxyl transferase subunit beta: THL1_2026; acetyl-CoA carboxylase biotin carboxyl carrier protein: THL1_5132.
3-Hydroxypropionyl-CoA => Propenoyl-CoA. 3-Hydroxypropionyl-CoA <=> Propenoyl-CoA + H2O (R03045, EC 4.2.1.17). Catalysed by 3-hydroxyacyl-CoA dehydrogenase / enoyl-CoA hydratase / 3-hydroxybutyryl-CoA epimerase: THL1_2276, THL1_4219; 3-hydroxyacyl-CoA dehydrogenase / enoyl-CoA hydratase / 3-hydroxybutyryl-CoA epimerase / enoyl-CoA isomerase: THL1_2125.
2-Methylfumaryl-CoA <=> 3-Methylfumaryl-CoA (R09283, EC 5.4.1.3). Catalysed by 2-methylfumaryl-CoA isomerase: THL1_4232.
3-Methylfumaryl-CoA => (3S)-Citramalyl-CoA. 3-Methylfumaryl-CoA + H2O <=> (3S)-Citramalyl-CoA (R09282, EC 4.2.1.153). Catalysed by 3-methylfumaryl-CoA hydratase: THL1_4235.
Crotonoyl-CoA <=> (S)-3-Hydroxybutanoyl-CoA. (S)-3-Hydroxybutanoyl-CoA <=> Crotonoyl-CoA + H2O (R03026, EC 4.2.1.17). Catalysed by 3-hydroxyacyl-CoA dehydrogenase / enoyl-CoA hydratase / 3-hydroxybutyryl-CoA epimerase: THL1_2276, THL1_4219; 3-hydroxyacyl-CoA dehydrogenase / enoyl-CoA hydratase / 3-hydroxybutyryl-CoA epimerase / enoyl-CoA isomerase: THL1_2125.
(S)-3-Hydroxybutanoyl-CoA <=> Acetoacetyl-CoA. (S)-3-Hydroxybutanoyl-CoA + NAD+ <=> Acetoacetyl-CoA + NADH + H+ (R01975, EC 1.1.1.35). Catalysed by 3-hydroxyacyl-CoA dehydrogenase / enoyl-CoA hydratase / 3-hydroxybutyryl-CoA epimerase: THL1_2276, THL1_4219; 3-hydroxyacyl-CoA dehydrogenase / enoyl-CoA hydratase / 3-hydroxybutyryl-CoA epimerase / enoyl-CoA isomerase: THL1_2125; 3-hydroxyacyl-CoA dehydrogenase: THL1_3498.
Acetoacetyl-CoA <=> Acetyl-CoA. 2 Acetyl-CoA <=> CoA + Acetoacetyl-CoA (R00238, EC 2.3.1.9). Catalysed by acetyl-CoA C-acetyltransferase: THL1_1418, THL1_1428, THL1_2275, THL1_3167, THL1_3229, THL1_3486, THL1_4177, THL1_4220, THL1_4239, THL1_4793, THL1_5072.
(R)-3-Hydroxybutanoyl-CoA <=> Crotonoyl-CoA. (R)-3-Hydroxybutanoyl-CoA <=> Crotonoyl-CoA + H2O (R03027, EC 4.2.1.55). Catalysed by 3-hydroxybutyryl-CoA dehydratase: THL1_4095.
(2S)-Methylsuccinyl-CoA => 2-Methylfumaryl-CoA. (2S)-Methylsuccinyl-CoA + Electron-transferring flavoprotein <=> 2-Methylfumaryl-CoA + Reduced electron-transferring flavoprotein (R09293, EC 1.3.8.12). Catalysed by (2S)-methylsuccinyl-CoA dehydrogenase: THL1_4233.
alpha-D-Glucose => alpha-D-Glucose 6-phosphate. ATP + alpha-D-Glucose <=> ADP + alpha-D-Glucose 6-phosphate (R01786, EC 2.7.1.2). Catalysed by glucokinase: THL1_1520.
Hydrogen peroxide => Oxygen. 2 Hydrogen peroxide <=> Oxygen + 2 H2O (R00009, EC 1.11.1.6). Catalysed by catalase: THL1_2428, THL1_730.
Acetate => Acetyl-CoA. ATP + Acetate + CoA <=> AMP + Diphosphate + Acetyl-CoA (R00235, EC 6.2.1.1). Catalysed by acetyl-CoA synthetase: THL1_2290, THL1_3169, THL1_4296, THL1_4906.
10-Formyltetrahydrofolate => 5,10-Methenyltetrahydrofolate. 5,10-Methenyltetrahydrofolate + H2O <=> 10-Formyltetrahydrofolate + H+ (R01655, EC 3.5.4.9). Catalysed by methylenetetrahydrofolate dehydrogenase (NADP+) / methenyltetrahydrofolate cyclohydrolase: THL1_1471, THL1_1502, THL1_3648.
5,10-Methenyltetrahydrofolate => 5,10-Methylenetetrahydrofolate. 5,10-Methylenetetrahydrofolate + NADP+ <=> 5,10-Methenyltetrahydrofolate + NADPH (R01220, EC 1.5.1.5). Catalysed by methylenetetrahydrofolate dehydrogenase (NADP+) / methenyltetrahydrofolate cyclohydrolase: THL1_1471, THL1_1502, THL1_3648.
5,10-Methylenetetrahydrofolate => 5-Methyltetrahydrofolate. 5-Methyltetrahydrofolate + NAD+ <=> 5,10-Methylenetetrahydrofolate + NADH + H+ (R07168, EC 1.5.1.54). Catalysed by methylenetetrahydrofolate reductase (NADH): THL1_314.
Propanoyl-CoA => Propenoyl-CoA. Electron-transferring flavoprotein + Propanoyl-CoA <=> Reduced electron-transferring flavoprotein + Propenoyl-CoA (R04432, EC 1.3.8.1). Catalysed by butyryl-CoA dehydrogenase: THL1_3166.
3-Oxopropanoate => Acetyl-CoA. 3-Oxopropanoate + CoA + NAD+ <=> Acetyl-CoA + CO2 + NADH + H+ (R00705, EC 1.2.1.18, 1.2.1.27). Catalysed by malonate-semialdehyde dehydrogenase (acetylating) / methylmalonate-semialdehyde dehydrogenase: THL1_2289, THL1_3523, THL1_4135, THL1_4332, THL1_5026.
3-Oxopropanoate => Acetyl-CoA. 3-Oxopropanoate + CoA + NADP+ <=> Acetyl-CoA + CO2 + NADPH + H+ (R00706, EC 1.2.1.18). Catalysed by malonate-semialdehyde dehydrogenase (acetylating) / methylmalonate-semialdehyde dehydrogenase: THL1_2289, THL1_3523, THL1_4135, THL1_4332, THL1_5026.
Oxaloacetate => Phosphoenolpyruvate. ATP + Oxaloacetate <=> ADP + Phosphoenolpyruvate + CO2 (R00341, EC 4.1.1.49). Catalysed by phosphoenolpyruvate carboxykinase (ATP): THL1_5467.
(S)-Malate <=> Pyruvate + CO2. (S)-Malate + NADP+ <=> Pyruvate + CO2 + NADPH + H+ (R00216, EC 1.1.1.40). Catalysed by malate dehydrogenase (oxaloacetate-decarboxylating)(NADP+): THL1_3422, THL1_5308.
D-Ribose 5-phosphate <=> 5-Phospho-alpha-D-ribose 1-diphosphate. ATP + D-Ribose 5-phosphate <=> AMP + 5-Phospho-alpha-D-ribose 1-diphosphate (R01049, EC 2.7.6.1). Catalysed by ribose-phosphate pyrophosphokinase: THL1_4844.
Pyruvate => Acetyl-CoA. Pyruvate + CoA + NAD+ <=> Acetyl-CoA + CO2 + NADH + H+ (R00209, EC 1.2.1.104). Catalysed by pyruvate dehydrogenase E1 component: THL1_5278; dihydrolipoyl dehydrogenase: THL1_2179, THL1_2431; pyruvate dehydrogenase E2 component (dihydrolipoyllysine-residue acetyltransferase): THL1_5279.
Butanoyl-CoA => Crotonoyl-CoA. Butanoyl-CoA + FAD <=> FADH2 + Crotonoyl-CoA (R01175, EC 1.3.8.1). Catalysed by butyryl-CoA dehydrogenase: THL1_3166.
(S)-3-Hydroxybutanoyl-CoA <=> Acetoacetyl-CoA. (S)-3-Hydroxybutanoyl-CoA + NADP+ <=> Acetoacetyl-CoA + NADPH + H+ (R01976, EC 1.1.1.157). Catalysed by 3-hydroxybutyryl-CoA dehydrogenase: THL1_3188, THL1_3531, THL1_4176, THL1_4236.
D-Glyceraldehyde 3-phosphate => 3-Phospho-D-glycerate. D-Glyceraldehyde 3-phosphate + NADP+ + H2O <=> 3-Phospho-D-glycerate + NADPH + H+ (R01058, EC 1.2.1.9). Catalysed by glyceraldehyde-3-phosphate dehydrogenase (NADP+): THL1_1533.
2-Oxoglutarate => Succinyl-CoA. 2-Oxoglutarate + CoA + NAD+ <=> Succinyl-CoA + CO2 + NADH + H+ (R08549, EC 1.2.1.105). Catalysed by 2-oxoglutarate dehydrogenase E1 component: THL1_2177; dihydrolipoyl dehydrogenase: THL1_2179, THL1_2431; 2-oxoglutarate dehydrogenase E2 component (dihydrolipoamide succinyltransferase): THL1_2178.
alpha-D-Glucose 6-phosphate <=> beta-D-Fructose 6-phosphate (R02740, EC 5.3.1.9). Catalysed by glucose-6-phosphate isomerase: THL1_4905.
L-Serine => Ammonia + Pyruvate. L-Serine <=> Pyruvate + Ammonia (R00220, EC 4.3.1.17, 4.3.1.19). Catalysed by L-serine dehydratase: THL1_2831, THL1_347, THL1_381, THL1_4390; threonine dehydratase: THL1_2810, THL1_285.
Ammonia => Carbamoyl phosphate. ATP + Ammonia + HCO3- <=> ADP + Carbamoyl phosphate + H2O (R00150, EC 2.7.2.2). Catalysed by carbamate kinase: THL1_5449.
Formate => CO2. Formate + NAD+ <=> H+ + CO2 + NADH (R00519, EC 1.17.1.9). Catalysed by formate dehydrogenase major subunit: THL1_359, THL1_5095, THL1_5096; formate dehydrogenase iron-sulfur subunit: THL1_358, THL1_5094; formate dehydrogenase subunit delta: THL1_360; formate dehydrogenase subunit gamma: THL1_357, THL1_5093.
D-Gluconic acid => 6-Phospho-D-gluconate. ATP + D-Gluconic acid <=> ADP + 6-Phospho-D-gluconate (R01737, EC 2.7.1.12). Catalysed by gluconokinase: THL1_2715.
Formaldehyde => Formate. S-Formylglutathione + H2O <=> Formate + Glutathione (R00527, EC 3.1.2.12). Catalysed by S-formylglutathione hydrolase: THL1_4545.
Formaldehyde => Formate. Formaldehyde + NAD+ + H2O <=> Formate + NADH + H+ (R00604, EC 1.2.1.46). Catalysed by glutathione-independent formaldehyde dehydrogenase: THL1_398.
Formaldehyde => Formate. S-(Hydroxymethyl)glutathione + NAD+ <=> S-Formylglutathione + NADH + H+ (R06983, EC 1.1.1.284). Catalysed by S-(hydroxymethyl)glutathione dehydrogenase / alcohol dehydrogenase: THL1_4546.

Modules complete in this genome:
Serine biosynthesis, glycerate-3P => serine (M00020)
Cysteine biosynthesis, serine => cysteine (M00021)
Citrate cycle, first carbon oxidation, oxaloacetate => 2-oxoglutarate (M00010)
Citrate cycle, second carbon oxidation, 2-oxoglutarate => oxaloacetate (M00011)
Glyoxylate cycle (M00012)
Glycolysis, core module involving three-carbon compounds (M00002)
PRPP biosynthesis, ribose-5P => PRPP (M00005)
Pentose phosphate pathway, non-oxidative phase, fructose-6P => ribose-5P (M00007)
Entner-Doudoroff pathway, glucose-6P => glyceraldehyde-3P + pyruvate (M00008)
Citrate cycle (TCA cycle, Krebs cycle) (M00009)
Glycine cleavage system (M00621)
Phosphate acetyltransferase-acetate kinase pathway, acetyl-CoA => acetate (M00579)
CAM (Crassulacean acid metabolism), dark (M00168)
Pyruvate oxidation, pyruvate => acetyl-CoA (M00307)
Methylcitrate cycle (M00982)
